One subsystem of SRR9220777.asm1 (Gibbons-Lab/2021_microbiome_course_data), a genome-scale metabolic model of an organism or community that the file does not name: 7 reactions and 4 genes.
The model file names no subsystems; reactions are grouped by the subsystem or pathway that their identifiers have in BiGG, VMH, KEGG or MetaCyc, so a group may be only a fragment of its pathway.

1. Alkaline phosphatase
   Dihydroxyacetone phosphate + H2O → Dihydroxyacetone + Phosphate  (cytosol)
   Genes: k141_17_21

2. Glycerate kinase
   ATP + (R)-Glycerate → 3-Phospho-D-glycerate + ADP + H+  (cytosol)
   Genes: k141_14_185

3. Glycerophosphodiester phosphodiesterase (Glycerophosphocholine)
   Sn-Glycero-3-phosphocholine + H2O → Choline + Glycerol 3-phosphate + H+  (extracellular space)
   Genes: k141_20_131

4. Glycerophosphodiester phosphodiesterase (Glycerophosphoethanolamine)
   Glycerophosphoglycerol + H2O → Glycerol 3-phosphate + Glycerol + H+  (extracellular space)
   Genes: k141_20_131

5. Glycerophosphodiester phosphodiesterase (Glycerophosphoserine)
   Glycerophosphoserine + H2O → Glycerol 3-phosphate + H+ + L-Serine  (extracellular space)
   Genes: k141_20_131

6. Glycerophosphodiester phosphodiesterase (Glycerophosphoglycerol)
   Glycerophosphoglycerol [extracellular space] + H2O [cytosol] → Glycerol 3-phosphate [cytosol] + Glycerol [cytosol] + H+ [cytosol]
   Genes: k141_20_131

7. NAD diphosphatase, peroxisomal
   H2O + NAD+ ⇌ AMP + NMN + 2 H+  (cytosol)
   Genes: k141_12_64

Subsystem: Lipid Metabolism